# Protein export - Acinetobacter baumannii D1279779
KEGG pathway abad03060
Organism: Acinetobacter baumannii D1279779 (Prokaryotes > Bacteria > other Gammaproteobacteria > Acinetobacter)
Derived from the reference map by orthology, which does not show that the pathway is active here.
Class: Genetic Information Processing > Folding, sorting and degradation

## Genes
  secA (ABD1_28060): preprotein translocase subunit SecA [K03070; EC 7.4.2.8]
  secB (ABD1_04980): protein export cytoplasm chaperone protein [K03071]
  secD (ABD1_28570): preprotein translocase subunit SecD [K03072]
  secE (ABD1_02580): preprotein translocase subunit [K03073]
  secF (ABD1_28580): preprotein translocase subunit SecF [K03074]
  secG (ABD1_03070): preprotein translocase subunit [K03075]
  secY (ABD1_29460): preprotein translocase subunit secY [K03076]
  lepB (ABD1_25080): signal peptidase I [K03100; EC 3.4.21.89]
  lspA (ABD1_00180): lipoprotein signal peptidase [K03101; EC 3.4.23.36]
  ffh (ABD1_07490): signal recognition particle, subunit Ffh SRP54 [K03106; EC 3.6.5.4]
  ftsY (ABD1_19520): cell division protein [K03110]
  tatA (ABD1_04380): sec-independent protein translocase protein TatA [K03116]
  tatB (ABD1_04370): sec-independent protein translocase protein TatB [K03117]
  tatC (ABD1_04360): sec-independent protein translocase protein TatC [K03118]
  yajC (ABD1_28560): preprotein translocase subunit YajC [K03210]
  oxaA (ABD1_33960): inner membrane protein translocase component YidC [K03217]
